One subsystem of model.sbml (mishakula-group/BioEMMA_article), a genome-scale metabolic model of an organism or community that the file does not name: 15 reactions and 13 genes.
The model file names no subsystems; reactions are grouped by the subsystem or pathway that their identifiers have in BiGG, VMH, KEGG or MetaCyc, so a group may be only a fragment of its pathway.

1. 5'-deoxy-5-fluorocytidine aminohydrolase, EC 3.5.4.5
   H2O + H+ + 5'-Deoxy-5-fluorocytidine ⇌ NH3 + Doxifluridine  (cytosol)
   Genes: dau:Daud_2046 or eco:b2143

2. 5'-deoxy-5-fluorouridine:phosphate deoxy-alpha-D-ribosyltransferase, EC 2.4.2.4
   5-FU + 5-Deoxyribose-1-phosphate → Phosphate + Doxifluridine  (cytosol)
   Genes: eco:b4382

3. 5,6-dihydro-5-fluorouracil amidohydrolase, EC 3.5.2.2
   H2O + 5-Fluorodihydrouracil ⇌ H+ + 2-Fluoro-3-ureidopropionic acid  (cytosol)
   Genes: eco:b2873

4. 5-fluorouridine:phosphate alpha-D-ribosyltransferase, EC 2.4.2.3
   Ribose 1-phosphate + 5-FU → Phosphate + 5-Fluorouridine  (cytosol)
   Genes: eco:b3831

5. ATP:5-fluorouridine 5'-phosphotransferase, EC 2.7.1.48
   ATP + 5-Fluorouridine ⇌ ADP + H+ + 5-Fluorouridine monophosphate  (cytosol)
   Genes: eco:b2066

6. 5-fluorodeoxyuridine:phosphate deoxy-alpha-D-ribosyltransferase, EC 2.4.2.4
   deoxyribose-1-phosphate + 5-FU → Phosphate + Floxuridine  (cytosol)
   Genes: eco:b4382

7. ATP:5-fluorodeoxyuridine 5'-phosphotransferase, EC 2.7.1.21
   ATP + Floxuridine ⇌ ADP + H+ + 5-Fluorodeoxyuridine monophosphate  (cytosol)
   Genes: eco:b1238

8. 6-Thioinosine 5'-Monophosphate:Diphosphate Phospho-D-Ribosyltransferase, EC 2.4.2.8
   PRPP + Mercaptopurine ⇌ PPi + H+ + 6-Thioinosine 5'-monophosphate  (cytosol)
   Genes: eco:b0125

9. 6-thioinosine 5'-monophosphate:NAD+ oxidoreductase, EC 1.1.1.205
   H2O + NAD + 6-Thioinosine 5'-monophosphate ⇌ NADH + H+ + 6-Thioxanthine 5'-monophosphate  (cytosol)
   Genes: eco:b2508 or cag:Cagg_3391

10. 6-Thioxanthine 5'-Monophosphate:L-Glutamine Amido-Ligase (Amp-Forming), EC 6.3.5.2
   H2O + ATP + L-Glutamine + 6-Thioxanthine 5'-monophosphate ⇌ PPi + AMP + L-Glutamate + 3 H+ + 6-Thioguanosine monophosphate  (cytosol)
   Genes: eco:b2507

11. 6-Thioguanosine Monophosphate:Diphosphate Phospho-D-Ribosyltransferase, EC 2.4.2.8
   PRPP + Thioguanine ⇌ PPi + H+ + 6-Thioguanosine monophosphate  (cytosol)
   Genes: eco:b0125

12. 6-Methylthiopurine 5'-Monophosphate Ribonucleotide:Diphosphate Phospho-D-Ribosyltransferase, EC 2.4.2.8
   PRPP + 6-Methylmercaptopurine ⇌ PPi + H+ + 6-Methylthioinosine-5'-monophosphate  (cytosol)
   Genes: eco:b0125

13. acetyl-CoA: isoniazid N-acetyltransferase, EC 2.3.1.5
   Acetyl-CoA + Isoniazid → CoA + N-Acetylisoniazid  (cytosol)
   Genes: adi:B5T_00427

14. acetyl-CoA:acetylhydrazine N-acetyltransferase, EC 2.3.1.5
   Acetyl-CoA + Acetylhydrazine → CoA + Diacetylhydrazine  (cytosol)
   Genes: adi:B5T_00427

15. SN38 glucuronide glucuronosohydrolase, EC 3.2.1.31
   H2O + SN-38G ⇌ beta-D-Glucuronic acid + SN-38  (cytosol)
   Genes: eco:b1617

Subsystem: Drug metabolism - other enzymes